CLasA4_M15 (cristalzucsd/Liberibacter): Urea cycle/amino group metabolism
Organism: an organism or community that the file does not name
8 reactions and 6 genes.

reaction | equation | compartment | EC | gene rule | PMID
ACOTA: Acetylornithine transaminase | 2-Oxoglutarate + N2-Acetyl-L-ornithine <-> L-Glutamate + N-Acetyl-L-glutamate 5-semialdehyde | cytosol | 2.6.1.11 | VBICanLib130745_0345 | -
AGPR: N-acetyl-g-glutamyl-phosphate reductase | NADP+ + Phosphate + N-Acetyl-L-glutamate 5-semialdehyde <-> NADPH + H+ + N-Acetyl-L-glutamyl 5-phosphate | cytosol | 1.2.1.38 | VBICanLib130745_0190 | -
ACGS: N-acetylglutamate synthase | Acetyl-CoA + L-Glutamate -> H+ + CoA + N-Acetyl-L-glutamate | cytosol | 2.3.1.1 | (VBICanLib130745_0402) or (VBICanLib130745_0225) | -
ACGK: Acetylglutamate kinase | ATP + N-Acetyl-L-glutamate -> ADP + N-Acetyl-L-glutamyl 5-phosphate | cytosol | 2.7.2.8 | VBICanLib130745_0402 | -
ORNTAC: Ornithine transacetylase | L-Glutamate + N2-Acetyl-L-ornithine <-> N-Acetyl-L-glutamate + Ornithine | cytosol | 2.3.1.35 | VBICanLib130745_0225 | -
OCBT: Ornithine carbamoyltransferase | Ornithine + Carbamoyl phosphate <-> H+ + Phosphate + L-Citrulline | cytosol | 2.1.3.3 | (VBICanLib130745_0346) or (VBICanLib130745_0346) | -
ORNDC: Ornithine Decarboxylase | H+ + Ornithine -> CO2 + Putrescine | cytosol | 4.1.1.17 | - | -
UREA: Urease | 2 H+ + H2O + Urea -> CO2 + 2 Ammonium | cytosol | 3.5.1.5 | VBICanLib130745_0814 | -